One subsystem of lane821s003042_shovill (franciscozorrilla/soil_auxo), a genome-scale metabolic model of an organism or community that the file does not name: 5 reactions and 8 genes.
The model file names no subsystems; reactions are grouped by the subsystem or pathway that their identifiers have in BiGG, VMH, KEGG or MetaCyc, so a group may be only a fragment of its pathway.

- Crotonoyl-CoA + H+ + NADH → Butanoyl-CoA + NAD+ in the cytosol. Acyl-CoA dehydrogenase (butanoyl-CoA) (EC 1.3.1.44, 1.3.1.9, 1.3.99.2), encoded by contig00001_1048 or contig00001_1135 or contig00002_159 or contig00002_427 or contig00002_428.
- H+ + Trans-Hex-2-enoyl-CoA + NADH ⇌ Hexanoyl-CoA (n-C6:0CoA) + NAD+ in the cytosol. Acyl-CoA dehydrogenase (hexanoyl-CoA) (EC 1.3.1.44), encoded by contig00002_427 or contig00002_428.
- NAD+ + Octanoyl-CoA (n-C8:0CoA) ⇌ H+ + NADH + Trans-Oct-2-enoyl-CoA in the cytosol. Acyl-CoA dehydrogenase (octanoyl-CoA) (EC 1.3.99.3), encoded by contig00002_427 or contig00002_428.
- ATP + CoA + Tetradecanoate (n-C14:0) → AMP + Diphosphate + Tetradecanoyl-CoA (n-C14:0CoA) in the cytosol. Fatty acid  CoA ligase  tetradecanoate, encoded by contig00001_1049 or contig00001_2094 or contig00001_389.
- NAD+ + Tetradecanoyl-CoA (n-C14:0CoA) ⇌ H+ + NADH + Trans-Tetradec-2-enoyl-CoA in the cytosol. Acyl-CoA dehydrogenase (tetradecanoyl-CoA) (EC 1.3.99.3), encoded by contig00002_427 or contig00002_428.

Subsystem: Fatty Acid Degradation